Reactions with no subsystem in Gardnerella vaginalis
Subsystem of 2702.423 (emmamglass/bacterialvaginosis_interactions), a genome-scale metabolic model of Gardnerella vaginalis. It holds 94 reactions and 48 genes.
The model names genes by KEGG entries, such as cap:CLDAP_13880. These are probably homologs, not this organism's own genes.

reaction | equation | compartment | EC | gene rule | PMID
Pled | 2 GTP ⇌ cdiGMP + 2 PPi + 2 H+ | cytosol | 2.7.7.65 | cap:CLDAP_13880 or mbu:Mbur_1899 or bsed:DN745_08300 or bmx:BMS_2753 or pcay:FRD00_28285 or gba:J421_2715 | -
Alpha-Amylase, Amy3, Putative / 1,4-Alpha-D-Glucan Glucanohydrolase, Putative | Starch ⇌ Dextrin | cytosol | 3.2.1.1 | gvg:HMPREF0421_20579 or gvg:HMPREF0421_20243 | -
(S)-2-Aceto-2-hydroxybutanoate pyruvate-lyase (carboxylating) | 2-Oxobutyrate + 2-Hydroxyethyl-ThPP ⇌ 2-Aceto-2-hydroxybutanoate + TPP | cytosol | 2.2.1.6 | gvg:HMPREF0421_20896 | -
(S)-2-Acetolactate pyruvate-lyase (carboxylating) | 2-Hydroxyethyl-ThPP + Pyruvate ⇌ TPP + (2S)-2-hydroxy-2-methyl-3-oxobutanoate | cytosol | 2.2.1.6 | gvg:HMPREF0421_20896 | -
2-Acetolactate pyruvate-lyase (carboxylating) | Pyruvate + 2-Hydroxyethyl-ThPP ⇌ TPP + ALCTT | cytosol | 2.2.1.6 | gvg:HMPREF0421_20896 | -
ATP:adenylylsulfate 3'-phosphotransferase | Adenylylselenate + ATP ⇌ 3'-Phosphoadenylylselenate + ADP + H+ | cytosol | 2.7.1.25 | pmob:HG718_01310 or azt:TSH58p_03810 or rpe:RPE_1761 or gak:X907_0578 or abq:ABAZ39_06030 | -
N-Acetylmuramoyl-Ala amidohydrolase | N-Acetylmuramoyl-Ala + H2O ⇌ N-Acetyl-D-muramoate + L-Alanine | cytosol | 3.5.1.28 | aft:BBF96_05200 or cth:Cthe_0605 or lagl:BEN83_03485 or aur:HMPREF9243_1865 | -
aminopeptidase (met-ala) | L-met-L-ala + H2O ⇌ L-Alanine + L-Methionine | cytosol | - | - | -
aminopeptidase (ala-leu) | L-ala-L-leu + H2O ⇌ L-Alanine + L-Leucine | cytosol | - | - | -
Ornithine Ketoacid Aminotransferase | Pyruvate + Ornithine ⇌ L-Alanine + L-Glutamate5-semialdehyde | cytosol | 2.6.1.13 | - | -
aminopeptidase (ala-gln) | L-ala-L-gln + H2O ⇌ L-Alanine + L-Glutamine | cytosol | - | - | -
Protein biosynthesis | 0.05 L-Histidine + 0.5 L-Alanine + 0.25 L-Arginine + 0.5 L-Asparagine + 0.5 L-Aspartate + 0.05 L-Cysteine + 0.25 L-Glutamine + 0.5 L-Glutamate + 0.5 Glycine + 0.5 L-Isoleucine + 0.5 L-Leucine + 0.5 L-Lysine + 0.25 L-Methionine + 0.5 L-Phenylalanine + 0.25 L-Proline + 0.5 L-Serine + 0.5 L-Threonine + 0.05 L-Tryptophan + 0.25 L-Tyrosine + 0.5 L-Valine + H2O + 20 ATP → Protein biosynthesis + 20 ADP + 20 Phosphate | cytosol | - | - | -
Biomass Reaction | 0.4 Protein biosynthesis + 0.15 RNA transcription + 0.05 DNA replication + 0.05 Lipid + 0.2 Cell Wall polymer + 0.2 Cofactor Pool + 20 H2O + 20 ATP → Biomass + 20 ADP + 20 Phosphate | cytosol | - | - | -
aminopeptidase (ala-his) | L-ala-L-his + H2O ⇌ L-Alanine + L-Histidine | cytosol | - | - | -
para-aminobenzoate synthetase component II | L-Glutamine + Chorismate → Pyruvate + L-Glutamate + H+ + ABEE | cytosol | - | - | -
Pyruvate Oxidase (2) | H2O + 1.5 O2 + Phosphate + Pyruvate + H+ ⇌ CO2 + 2 H2O2 + Acetylphosphate | cytosol | - | - | -
Cofactor Pool | 0.005 ABEE + 0.005 Mn2+ + 0.005 Na+ + 0.005 Ca2+ + 0.005 Fe2+ + 0.005 K+ + 0.005 BIOT + 0.005 PAN + 0.005 Pyridoxol + 0.005 Folate + 0.005 Nicotinamide + 0.005 Riboflavin + 0.005 Thiamin + 0.005 Co2+ + 0.005 Mg + 0.005 Cl- + 0.005 Acetyl-CoA + 0.0005 CoA + 0.0005 FAD + 0.005 NAD + 0.005 NADH + 0.005 NADP + 0.005 NADPH + 0.005 ATP + 0.005 ADP + 0.5 Phosphate + 0.005 PPi + 0.005 GTP + 0.005 GDP → Cofactor Pool | cytosol | - | - | -
Se-Adenosylselenohomocysteine hydrolase | Se-Adenosylselenohomocysteine + H2O ⇌ Selenohomocysteine + Adenosine | cytosol | 3.3.1.1 | gvg:HMPREF0421_20382 | -
R05617_c | 14 Farnesylfarnesylgeraniol + 37 1-4-Dihydroxy-2-naphthoate ⇌ 47 2dmmq7 + 27 CO2 + 14 PPi + 135 H+ | cytosol | - | gvg:HMPREF0421_20560 | -
Atp:L-Selenomethione S-Adenosyltransferase | Selenomethionine + H2O + ATP ⇌ Se-Adenosylselenomethionine + Phosphate + PPi + H+ | cytosol | 2.5.1.6 | gvg:HMPREF0421_20762 | -
Monocarboxylic acid amide amidohydrolase | Monocarboxylic acid amide + H2O ⇌ Carboxylic acid + NH3 | cytosol | 3.5.1.4 | lagg:B0E33_10030 or vei:Veis_0353 | -
2-dehydro-L-idonate:NADP+ 5-oxidoreductase | 2-Dehydro-D-galactonate + NADP ⇌ 2,5-diketo-D-gluconate + NADPH + H+ | cytosol | 1.1.1.274 | gvg:HMPREF0421_20375 | -
Fructokinase | ATP + D-Fructose ⇌ ADP + H+ + D-fructose-6-phosphate | cytosol | 2.7.1.1, 2.7.1.4 | gvh:HMPREF9231_0350 | -
Cyanoglycoside glucohydrolase | Cyanoglycoside + H2O ⇌ Cyanohydrin + D-Glucose | cytosol | 3.2.1.21 | now:GBF35_11770 or noa:BKM31_32915 | -
B-Galactosidase | D-Glucose + Galactose → LACT + H2O | cytosol | 3.2.1.108, 3.2.1.23 | lrs:PX52LOC_03356 or gvg:HMPREF0421_21247 or alus:STSP2_02529 or gvg:HMPREF0421_20100 | -
dTDPglucose 4-epimerase | dTDPglucose ⇌ dTDP-galactose | cytosol | 5.1.3.2 | gvg:HMPREF0421_21174 or con:TQ29_09885 | -
Os03g0599800 protein | UDP-L-arabinofuranose ⇌ UDP-L-arabinose | cytosol | 5.4.99.30 | lacy:A4V08_23345 or gvg:HMPREF0421_20414 | -
O3-Acetyl-L-serine acetate-lyase (adding hydrogen sulfide) | H2S2O3 + O-Acetyl-L-serine + trdrd ⇌ Acetate + H+ + Sulfite + L-Cysteine + trdox | cytosol | 2.5.1.47, 2.5.1.49 | pfla:Pflav_073950 or gvg:HMPREF0421_21031 | -
Citrate Oxaloacetate-Lyase (Forming Acetate From The Pro-S Carboxymethyl Group Of Citrate) | Citrate ⇌ Acetate + Oxaloacetate | cytosol | 4.1.3.6 | - | -
Hydrogen Sulfide Nadp Oxidoreductase | 3 H2O + NADP + H2S ⇌ NADPH + 5 H+ + Sulfite | cytosol | - | - | -
biotin synthase (ala-L producing) | Dethiobiotin + L-Cysteine → L-Alanine + 2 H+ + BIOT | cytosol | - | - | -
CTP:tRNA cytidylyltransferase | tRNA with a 3' cytidine + CTP ⇌ tRNA with a 3' CC + PPi + H+ | cytosol | 2.7.7.72 | chu:CHU_2535 | -
ATP:tRNA adenylyltransferase | tRNA with a 3' CC + ATP ⇌ tRNA with a 3' CCA end + PPi + H+ | cytosol | 2.7.7.72 | chu:CHU_2535 | -
ATP:N-acetyl-D-glucosamine 1-phosphotransferase | ATP + N-Acetyl-beta-D-glucosamine ⇌ 2-acetamido-2-deoxy-1-O-phosphonato-alpha-D-glucopyranose + ADP + H+ | cytosol | 2.7.1.162 | mro:MROS_1678 | -
Udp Glucose Nad 6 Oxidoreductase | H2O + NAD + UDP-glucose → UDPglucuronate + NADH + 4 H+ | cytosol | - | sst:SSUST3_0748 | -
tRNA-guanine:queuine tRNA-ribosyltransferase | Base Q + tRNA guanine ⇌ tRNA queuine + Guanine | cytosol | 2.4.2.29 | gvh:HMPREF9231_0066 | -
Glucose 6-Phosphate Dehydrogenase (G6P-A) | NADP + 6-O-phosphonato-alpha-D-glucopyranose ⇌ NADPH + H+ + 6-phospho-D-glucono-1-5-lactone | cytosol | 1.1.1.49 | gvg:HMPREF0421_21326 | -
Glycodeoxycholate amidohydrolase | Glycodeoxycholate + H2O ⇌ Deoxycholate + Glycine | cytosol | 3.5.1.24 | metg:HT051_02635 | -
Taurodeoxycholate amidohydrolase | Taurodeoxycholate + H2O ⇌ Taurine + Deoxycholate | cytosol | 3.5.1.24 | metg:HT051_02635 | -
Udp-Glucose:1,2-Diacyl-3-O-(Alpha-D-Glucopyranosyl)-Sn-Glycerol (1->2) Glucosyltransferase | 1,2-Diacyl-3-O-(alpha-D-glucopyranosyl)-sn-glycerol + UDP-glucose ⇌ Glcalpha1->2Glcalpha1->3acyl2Gro + UDP | cytosol | 2.4.1.208 | fma:FMG_0874 | -
biotin carboxylase | ATP + H2CO3 + Holo-[carboxylase] ⇌ Carboxybiotin-carboxyl-carrier protein + ADP + Phosphate + H+ | cytosol | 6.3.4.14 | gvg:HMPREF0421_21230 | -
Protoporphyrinogen oxidase | 3 O2 + 6 H+ + ProtoporphyrinogenIX ⇌ 6 H2O + Protoporphyrin | cytosol | 1.3.3.4 | - | -
protoporphyrinogen oxidase anaerobic | ProtoporphyrinogenIX ⇌ 6 H+ + Protoporphyrin | cytosol | - | - | -
myristoyl-UDP-glucosyltransferase (monoglucosyl) | 1,2-Diacyl-sn-glycerol ditetradecanoyl + UDP-glucose ⇌ UDP + Monoglucosyl-1,2 dimyristoylglycerol | cytosol | - | - | -
Lipid composition | 0.005 Phosphatidylglycerophosphate ditetradecanoyl + 0.005 Phosphatidylglycerophosphate dihexadecanoyl + 0.005 Phosphatidylglycerol dioctadecanoyl + 0.005 Diglucosyl-1,2 dipalmitoylglycerol + 0.005 Diglucosyl-1,2 dimyristoylglycerol + 0.005 Monoglucosyl-1,2 dipalmitoylglycerol + 0.005 Monoglucosyl-1,2 dimyristoylglycerol → Lipid | cytosol | - | - | -
myristoyl-UDP-glucosyltransferase (diglucosyl) | UDP-glucose + Monoglucosyl-1,2 dimyristoylglycerol ⇌ UDP + Diglucosyl-1,2 dimyristoylglycerol | cytosol | - | - | -
L-Aspartate:ammonia ligase (ADP-forming) | ATP + NH3 + L-Aspartate → L-Asparagine + ADP + Phosphate + H+ | cytosol | 6.3.1.4 | - | -
Phosphatidylglycerol synthase (n-C14:0) | CDP-1,2-ditetradecanoylglycerol + Glycerol-3-phosphate ⇌ CMP + Phosphatidylglycerophosphate ditetradecanoyl | cytosol | 2.7.8.5 | - | -
palmitoyl-UDP-glucosyltransferase (monoglucosyl) | 1,2-Diacyl-sn-glycerol dihexadecanoyl + UDP-glucose ⇌ UDP + Monoglucosyl-1,2 dipalmitoylglycerol | cytosol | - | - | -
palmitoyl-UDP-glucosyltransferase (diglucosyl) | UDP-glucose + Monoglucosyl-1,2 dipalmitoylglycerol ⇌ UDP + Diglucosyl-1,2 dipalmitoylglycerol | cytosol | - | - | -
5',5'''-P-1,P-4-tetraphosphate phosphorylase | ADP + GTP + H+ ⇌ H2O + Phosphate + AppppA | cytosol | - | - | -
RNA transcription | 0.5 CTP + 0.5 UTP + 2 ATP + 0.5 GTP + H2O → RNA transcription + 2 ADP + 2 Phosphate + PPi | cytosol | - | - | -
Phosphatidylglycerol synthase (n-C16:0) | CDP-1,2-dihexadecanoylglycerol + Glycerol-3-phosphate ⇌ CMP + Phosphatidylglycerophosphate dihexadecanoyl | cytosol | 2.7.8.5 | - | -
acyl carrier protein synthase, mitochondrial | H2O + CoA → Adenosine 3-5-bisphosphate + 2 H+ + Phosphopantetheine | cytosol | - | - | -
3'(2'),5'-BISPHOSPHATE-NUCLEOTIDASE-RXN | Adenosine 3-5-bisphosphate + H2O → Phosphate + AMP | cytosol | 3.1.3.7 | dal:Dalk_2742 or gvg:HMPREF0421_20492 or kst:KSMBR1_2007 | -
DNA replication | dATP + 0.5 dCTP + TTP + 0.5 dGTP + 4 ATP + H2O → DNA replication + 4 ADP + 4 Phosphate + PPi | cytosol | - | - | -
Utp-Monosaccharide-1-Phosphate Uridylyltransferase | UTP + N-Acetyl-D-glucosamine1-phosphate ⇌ UDP-N-acetyl-D-mannosamine + PPi | cytosol | 2.7.7.64 | - | -
CTP:Sedoheptulose 7-phosphate 1-phosphotransferase | CTP + Sedoheptulose7-phosphate ⇌ H+ + CDP + Sedoheptulose 1,7-bisphosphate | cytosol | 2.7.1.11 | - | -
UTP:Sedoheptulose 7-phosphate 1-phosphotransferase | UTP + Sedoheptulose7-phosphate ⇌ UDP + H+ + Sedoheptulose 1,7-bisphosphate | cytosol | 2.7.1.11 | - | -
aminopeptidase (pro-gly) | L-Prolinylglycine + H2O → Glycine + 2 H+ + L-Proline | cytosol | 3.4.11.2 | - | -
glycerol-3-phosphate acyltransferase (C14:0) | Glycerol-3-phosphate + Myristoyl-ACP ⇌ 1-tetradecanoyl-sn-glycerol 3-phosphate + ACP | cytosol | 2.3.1.15 | - | -
1-tetradecanoyl-sn-glycerol 3-phosphate O-acyltransferase (n-C14:0) | 1-tetradecanoyl-sn-glycerol 3-phosphate + H+ + Myristoyl-ACP ⇌ 1,2-ditetradecanoyl-sn-glycerol 3-phosphate + ACP | cytosol | 2.3.1.51 | - | -
diacylglycerol kinase (n-C14:0) | ATP + 1,2-Diacyl-sn-glycerol ditetradecanoyl ⇌ 1,2-ditetradecanoyl-sn-glycerol 3-phosphate + ADP | cytosol | 2.7.1.107 | - | -
CDP-Diacylglycerol pyrophostatase (n-C14:0) | CDP-1,2-ditetradecanoylglycerol + H2O ⇌ CMP + H+ + 1,2-ditetradecanoyl-sn-glycerol 3-phosphate | cytosol | 3.6.1.26 | - | -
Glycerol-3-Phosphate: Acyl-Coa Acyltransferase (16:0) | H+ + Glycerol-3-phosphate + Palmitoyl-CoA ⇌ CoA + 1-hexadecanoyl-sn-glycerol 3-phosphate | cytosol | 2.3.1.15 | - | -
palmitoyl-1-acylglycerol-3-phosphate O-acyltransferase | 1-hexadecanoyl-sn-glycerol 3-phosphate + Palmitoyl-CoA ⇌ 1,2-dihexadecanoyl-sn-glycerol 3-phosphate + CoA | cytosol | 2.3.1.51 | - | -
CDP-Diacylglycerol pyrophostatase (n-C16:0) | CDP-1,2-dihexadecanoylglycerol + H2O ⇌ CMP + H+ + 1,2-dihexadecanoyl-sn-glycerol 3-phosphate | cytosol | 3.6.1.26 | - | -
diacylglycerol kinase (n-C16:0) | ATP + 1,2-Diacyl-sn-glycerol dihexadecanoyl ⇌ ADP + 1,2-dihexadecanoyl-sn-glycerol 3-phosphate | cytosol | 2.7.1.107 | - | -
RXN-12641 | DIHYDRO-SPHINGOSINE + NAD ⇌ NADH + H+ + 3-Dehydrosphinganine | cytosol | 1.1.1.- | - | -
UDP-N-acetylmuramate:L-alanyl-gamma-D-glutamyl-meso-diaminopimelate-D-alanine ligase | ATP + UDP-MurNAc + L-alanine-D-glutamate-meso-2,6-diaminoheptanedioate-D-alanine ⇌ UDP-N-acetylmuramoyl-L-alanyl-D-gamma-glutamyl-meso-2,6-diaminopimelate-D-alanine + ADP + Phosphate + H+ | cytosol | - | - | -
UDP-N-acetylmuramoyl-L-alanyl-D-gamma-glutamyl-meso-2,6-diaminopimelate-D-alanine L,D-carboxypeptidase | UDP-N-acetylmuramoyl-L-alanyl-D-gamma-glutamyl-meso-2,6-diaminopimelate-D-alanine + H2O ⇌ D-Alanine + UDP-N-acetylmuramoyl-L-alanyl-D-gamma-glutamyl-meso-2-6-diaminopimelate | cytosol | - | - | -
NAD kinase (dTTP) | NAD + TTP ⇌ NADP + H+ + dTDP | cytosol | 2.7.1.23 | - | -
Decaprenyl diphosphate synthase | 7 Isopentenyldiphosphate + Farnesyldiphosphate ⇌ 7 PPi + 7 H+ + (E,E,E,E,E,E,E,Z,Z) Decaprenyl diphosphate | cytosol | - | - | -
undecaprenyl-diphosphate synthase | (E,E,E,E,E,E,E,Z,Z) Decaprenyl diphosphate + Isopentenyldiphosphate ⇌ PPi + H+ + Bactoprenyl diphosphate | cytosol | - | - | -
Nicotinate Nucleotide Pyrophosphate Phosphoribosyltransferase Carboxylating | 3 Quinolinate + H+ + 5 PRPP → 6 PPi + 13 CO + 3 Nicotinate ribonucleotide | cytosol | - | - | -
Peptidoglycan synthesis | Undecaprenyl-diphospho-N-acetylmuramoyl-(N-acetylglucosamine)-L-alanyl-gamma-D-glutamyl-L-lysyl-D-alanyl-D-alanine + Undecaprenyl-diphospho-N-acetylmuramoyl--N-acetylglucosamine-L-ala-D-glu-meso-2-6-diaminopimeloyl-D-ala-D-ala + 4 ATP + H2O → generic peptidoglycan (mass) + Bactoprenyl diphosphate + 0.5 D-Alanine + 4 ADP + 4 Phosphate | cytosol | - | - | -
Gram positive cell wall biosynthesis | 0.05 Teichoic acid + 1.5 generic peptidoglycan (mass) → Cell Wall polymer | cytosol | - | - | -
Teichoic acid biosynthesis | N-Acetyl-beta-D-mannosaminyl-1,4-N-acetyl-D- glucosaminyldiphosphoundecaprenol + CDPglycerol → CMP + Teichoic acid | cytosol | - | - | -
Hydrogen selenide:NADP+ oxidoreductase | 3 H2O + 3 NADPH + Selenide ⇌ 3 NADP + 10 H+ + Selenite | cytosol | 1.8.1.2 | - | -
Hydrogen-sulfide:ferredoxin oxidoreductase | 3 H2O + Selenide + 6 Oxidizedferredoxin ⇌ 7 H+ + Selenite + 6 Reducedferredoxin | cytosol | 1.8.7.1 | - | -
fatty-acid--CoA ligase (n-C24:0), peroxisomal | tetracosanoate + ATP + CoA → Lignoceroyl-CoA + PPi + AMP + H+ | cytosol | - | - | -
fatty acid oxidation (tetradecansoyl-CoA), peroxisomal | Lignoceroyl-CoA + 3 H2O + 3 NAD + 3 O2 + 3 CoA ⇌ 3 NADH + 3 Acetyl-CoA + 3 H2O2 + 3 H+ + strcoa | cytosol | - | - | -
Fatty acid oxidation (double bond on odd num. carbon), peroxisomal | 6 H2O + 6 NAD + 5 O2 + 6 CoA + Tetradecenoyl-CoA ⇌ 6 NADH + 7 Acetyl-CoA + 5 H2O2 + 7 H+ | cytosol | - | - | -
stearoyl-1-acylglycerol-3-phosphate O-acyltransferase | H+ + strcoa + 1-octadecanoyl-sn-glycerol 3-phosphate ⇌ CoA + 1,2-dioctadecanoyl-sn-glycerol 3-phosphate | cytosol | 2.3.1.51 | - | -
cardiolipin hydrolase (periplasm, n-C18:0) | cardiolipin tetraoctadecanoyl + H2O ⇌ 1,2-dioctadecanoyl-sn-glycerol 3-phosphate + Phosphatidylglycerol dioctadecanoyl | cytosol | - | - | -
cardiolipin synthase (periplasmic, n-C18:0) | 2 Phosphatidylglycerol dioctadecanoyl ⇌ Glycerol + cardiolipin tetraoctadecanoyl | cytosol | - | - | -
Pyridoxal 5'-Phosphate Synthase (Glutamine Hydrolyzing) | NH3 + ribose-5-phosphate + Glyceraldehyde3-phosphate → 4 H2O + Phosphate + Pyridoxal phosphate + H+ | cytosol | 4.3.3.6 | - | -
(E)-Octaprenyl-Diphosphate:Isopentenyl-Diphosphate Octaprenyltranstransferase | Isopentenyldiphosphate + Farnesylfarnesylgeraniol → Solanesyl diphosphate + PPi + H+ | cytosol | 2.5.1.-, 2.5.1.84, 2.5.1.85 | - | -
OPPSYN-RXN | Solanesyl diphosphate + Isopentenyldiphosphate → PPi + H+ + (2E,6E,10E,14E,18E,22E,26E,30E,34E)-3,7,11,15,19,23,27,31,35,39-decamethyltetraconta-2,6,10,14,18,22,26,30,34,38-decaen-1-yl diphosphate | cytosol | 2.5.1.- | - | -
undecaprenyl-diphosphate synthase | (2E,6E,10E,14E,18E,22E,26E,30E,34E)-3,7,11,15,19,23,27,31,35,39-decamethyltetraconta-2,6,10,14,18,22,26,30,34,38-decaen-1-yl diphosphate + Isopentenyldiphosphate → PPi + H+ + Bactoprenyl diphosphate | cytosol | - | - | -
Sodium Pump | H2O [extracellular] + ATP [cytosol] + 2 K+ [extracellular] + 3 Na+ [extracellular] ⇌ ADP [cytosol] + Phosphate [cytosol] + H+ [cytosol] + 2 K+ [cytosol] + 3 Na+ [cytosol] | several | 3.6.3.9, 7.2.2.l | - | -
rxn11511 | H2O + Fructoselysine 6-phosphate ⇌ L-Lysine + D-glucose-6-phosphate | cytosol | 3.5.-.- | - | -
rxn41785_c | NAD + 2 Formate + 2 Oxidized-ferredoxins ⇌ NADH + 2 CO2 + H+ + 2 Reduced-ferredoxins | cytosol | 1.17.1.11 | - | -
rxn41598_c | 40 H2O + 40 ATP + N2 + 12 Reduced-ferredoxins ⇌ 40 ADP + 40 Phosphate + 2 NH3 + 26 H+ + 3 H2 + 12 Oxidized-ferredoxins | cytosol | 1.18.6.2 | - | -

Genes: cap:CLDAP_13880, mbu:Mbur_1899, bsed:DN745_08300, bmx:BMS_2753, pcay:FRD00_28285, gba:J421_2715, lrs:PX52LOC_03356, gvg:HMPREF0421_21247, alus:STSP2_02529, gvg:HMPREF0421_20100, gvg:HMPREF0421_20579, gvg:HMPREF0421_20243, gvg:HMPREF0421_20896, pmob:HG718_01310, azt:TSH58p_03810, rpe:RPE_1761, gak:X907_0578, abq:ABAZ39_06030, dal:Dalk_2742, gvg:HMPREF0421_20492, kst:KSMBR1_2007, aft:BBF96_05200, cth:Cthe_0605, lagl:BEN83_03485, aur:HMPREF9243_1865, gvg:HMPREF0421_20382, gvg:HMPREF0421_20560, gvg:HMPREF0421_20762, lagg:B0E33_10030, vei:Veis_0353, gvg:HMPREF0421_20375, gvh:HMPREF9231_0350, now:GBF35_11770, noa:BKM31_32915, gvg:HMPREF0421_21174, con:TQ29_09885, lacy:A4V08_23345, gvg:HMPREF0421_20414, pfla:Pflav_073950, gvg:HMPREF0421_21031, chu:CHU_2535, mro:MROS_1678, sst:SSUST3_0748, gvh:HMPREF9231_0066, gvg:HMPREF0421_21326, metg:HT051_02635, fma:FMG_0874, gvg:HMPREF0421_21230